Pathway: Propanoate metabolism - Arthrobacter sp. ZXY-2
KEGG pathway arx00640
Organism: Arthrobacter sp. ZXY-2 (Prokaryotes > Bacteria > Actinomycetota > Arthrobacter)
The steps and any description are KEGG's general ones. This genome's genes are matched to them by orthology.
Class: Metabolism > Carbohydrate metabolism

Reactions:
- Propanoyl-CoA <=> Propenoyl-CoA. Propanoyl-CoA + Oxygen <=> Propenoyl-CoA + Hydrogen peroxide (R12356, EC 1.3.3.6). Catalysed by acyl-CoA oxidase: ARZXY2_1841.
- Propenoyl-CoA <=> 3-Hydroxypropionyl-CoA. 3-Hydroxypropionyl-CoA <=> Propenoyl-CoA + H2O (R03045, EC 4.2.1.17). Catalysed by enoyl-CoA hydratase: paaF (ARZXY2_3428).
- 3-Oxopropanoate => Acetyl-CoA. 3-Oxopropanoate + CoA + NAD+ <=> Acetyl-CoA + CO2 + NADH + H+ (R00705, EC 1.2.1.18, 1.2.1.27). Catalysed by malonate-semialdehyde dehydrogenase (acetylating) / methylmalonate-semialdehyde dehydrogenase: mmsA (ARZXY2_2958), mmsA (ARZXY2_3431).
- 3-Oxopropanoate => Acetyl-CoA. 3-Oxopropanoate + CoA + NADP+ <=> Acetyl-CoA + CO2 + NADPH + H+ (R00706, EC 1.2.1.18). Catalysed by malonate-semialdehyde dehydrogenase (acetylating) / methylmalonate-semialdehyde dehydrogenase: mmsA.
- Propanoyl-CoA => (S)-Methylmalonyl-CoA. ATP + Propanoyl-CoA + HCO3- <=> ADP + Orthophosphate + (S)-Methylmalonyl-CoA (R01859, EC 6.4.1.3). Catalysed by acetyl-CoA/propionyl-CoA/long-chain acyl-CoA carboxylase, biotin carboxylase, biotin carboxyl carrier protein: bccA (ARZXY2_3560), bccA (ARZXY2_3845), bccA (ARZXY2_2627); propionyl-CoA/long-chain acyl-CoA carboxylase carboxyl transferase subunit: pccB (ARZXY2_2618).
- Oxaloacetate + Propanoyl-CoA <=> 2-Methylcitrate. 2-Methylcitrate + CoA <=> Propanoyl-CoA + Oxaloacetate + H2O (R00931, EC 2.3.3.5). Catalysed by 2-methylcitrate synthase: gltA (ARZXY2_2326).
- 2-Methylcitrate => (Z)-But-2-ene-1,2,3-tricarboxylate. 2-Methylcitrate <=> (Z)-But-2-ene-1,2,3-tricarboxylate + H2O (R04424, EC 4.2.1.79). Catalysed by 2-methylcitrate dehydratase: prpD (ARZXY2_2324).
- 2-Methyl-trans-aconitate <=> (Z)-But-2-ene-1,2,3-tricarboxylate (R11264, EC 5.3.3.-). Catalysed by 2-methylaconitate isomerase: ARZXY2_3546.
- (2S,3R)-3-Hydroxybutane-1,2,3-tricarboxylate <=> Succinate. (2S,3R)-3-Hydroxybutane-1,2,3-tricarboxylate <=> Pyruvate + Succinate (R00409, EC 4.1.3.30). Catalysed by methylisocitrate lyase: prpB (ARZXY2_2325).
- Propanoyl-CoA <=> Propionyladenylate. Propionyladenylate + CoA <=> AMP + Propanoyl-CoA (R00926, EC 6.2.1.1). Catalysed by acetyl-CoA synthetase: ARZXY2_369, ARZXY2_3423.
- Propionyladenylate <=> Propanoate. ATP + Propanoate <=> Diphosphate + Propionyladenylate (R01354, EC 6.2.1.1). Catalysed by acetyl-CoA synthetase: ARZXY2_369, ARZXY2_3423.
- Propanoyl phosphate <=> Propanoyl-CoA. Propanoyl-CoA + Orthophosphate <=> Propanoyl phosphate + CoA (R00921, EC 2.3.1.8). Catalysed by phosphate acetyltransferase: pta (ARZXY2_2047).
- Thiamin diphosphate + 2-Oxobutanoate => 2-(alpha-Hydroxypropyl)thiamine diphosphate. 2-Oxobutanoate + Thiamin diphosphate <=> 2-(alpha-Hydroxypropyl)thiamine diphosphate + CO2 (R10996, EC 1.2.4.4). Catalysed by 2-oxoisovalerate dehydrogenase E1 component subunit alpha: pdhA (ARZXY2_4195), pdhA (ARZXY2_555), pdhA (ARZXY2_2457), pdhA (ARZXY2_1144); 2-oxoisovalerate dehydrogenase E1 component subunit beta: pdhB (ARZXY2_2456), pdhB (ARZXY2_1143), pdhB (ARZXY2_4196), pdhB (ARZXY2_556).
- 2-(alpha-Hydroxypropyl)thiamine diphosphate + Enzyme N6-(lipoyl)lysine <=> Enzyme N6-(S-propyldihydrolipoyl)lysine + Thiamin diphosphate (R10997, EC 1.2.4.4). Catalysed by 2-oxoisovalerate dehydrogenase E1 component subunit alpha: pdhA; 2-oxoisovalerate dehydrogenase E1 component subunit beta: pdhB.
- Enzyme N6-(S-propyldihydrolipoyl)lysine => Enzyme N6-(dihydrolipoyl)lysine + Propanoyl-CoA. Propanoyl-CoA + Enzyme N6-(dihydrolipoyl)lysine <=> CoA + Enzyme N6-(S-propyldihydrolipoyl)lysine (R10998, EC 2.3.1.168). Catalysed by 2-oxoisovalerate dehydrogenase E2 component (dihydrolipoyl transacylase): pdhC (ARZXY2_557), pdhC (ARZXY2_2455), pdhC (ARZXY2_4197).
- Enzyme N6-(dihydrolipoyl)lysine => Enzyme N6-(lipoyl)lysine. Enzyme N6-(dihydrolipoyl)lysine + NAD+ <=> Enzyme N6-(lipoyl)lysine + NADH + H+ (R07618, EC 1.8.1.4). Catalysed by dihydrolipoyl dehydrogenase: pdhD (ARZXY2_2235), pdhD (ARZXY2_4054).
- Propanoate <=> Propanoyl phosphate. ATP + Propanoate <=> ADP + Propanoyl phosphate (R01353, EC 2.7.2.1). Catalysed by acetate kinase: ackA (ARZXY2_1260), ackA (ARZXY2_2043).
- beta-Alanine <=> 3-Oxopropanoate. beta-Alanine + 2-Oxoglutarate <=> 3-Oxopropanoate + L-Glutamate (R00908, EC 2.6.1.19). Catalysed by 4-aminobutyrate aminotransferase / (S)-3-amino-2-methylpropionate transaminase / 5-aminovalerate transaminase: gabT (ARZXY2_612).
- Acetyl-CoA => Malonyl-CoA. ATP + Acetyl-CoA + HCO3- <=> ADP + Orthophosphate + Malonyl-CoA (R00742, EC 6.4.1.2). Catalysed by acetyl-CoA carboxylase, biotin carboxylase subunit: accC (ARZXY2_2887); acetyl-CoA carboxylase biotin carboxyl carrier protein: ARZXY2_2886; acetyl-CoA/propionyl-CoA/long-chain acyl-CoA carboxylase, biotin carboxylase, biotin carboxyl carrier protein: bccA.
- (S)-Methylmalonate semialdehyde => Propanoyl-CoA. (S)-Methylmalonate semialdehyde + CoA + NAD+ <=> Propanoyl-CoA + CO2 + NADH + H+ (R00935, EC 1.2.1.27). Catalysed by malonate-semialdehyde dehydrogenase (acetylating) / methylmalonate-semialdehyde dehydrogenase: mmsA.
- Succinate <=> Succinyl-CoA. ATP + Succinate + CoA <=> ADP + Orthophosphate + Succinyl-CoA (R00405, EC 6.2.1.5). Catalysed by succinyl-CoA synthetase alpha subunit: sucD (ARZXY2_2963); succinyl-CoA synthetase beta subunit: sucC (ARZXY2_2964).

Modules complete in this genome:
- Methylcitrate cycle (M00982)
